# Aminoacyl-tRNA biosynthesis - Listeria monocytogenes SLCC7179 (serotype 3a)
KEGG pathway lmos00970
Organism: Listeria monocytogenes SLCC7179 (serotype 3a) (Prokaryotes > Bacteria > Bacilli > Listeria)
The steps and any description are KEGG's general ones. This genome's genes are matched to them by orthology.
Class: Genetic Information Processing > Translation

## Reactions
- L-Tyrosine => L-Tyrosyl-tRNA(Tyr). ATP + L-Tyrosine + tRNA(Tyr) <=> AMP + Diphosphate + L-Tyrosyl-tRNA(Tyr) (R02918, EC 6.1.1.1). Catalysed by tyrosyl-tRNA synthetase: tyrS (LMOSLCC7179_1572).
- L-Alanine => L-Alanyl-tRNA. ATP + L-Alanine + tRNA(Ala) <=> AMP + Diphosphate + L-Alanyl-tRNA (R03038, EC 6.1.1.7). Catalysed by alanyl-tRNA synthetase: alaS (LMOSLCC7179_1477).
- L-Arginine => L-Arginyl-tRNA(Arg). ATP + L-Arginine + tRNA(Arg) <=> AMP + Diphosphate + L-Arginyl-tRNA(Arg) (R03646, EC 6.1.1.19). Catalysed by arginyl-tRNA synthetase: argS (LMOSLCC7179_2473).
- L-Asparagine => L-Asparaginyl-tRNA(Asn). ATP + L-Asparagine + tRNA(Asn) <=> AMP + Diphosphate + L-Asparaginyl-tRNA(Asn) (R03648, EC 6.1.1.22). Catalysed by asparaginyl-tRNA synthetase: asnS (LMOSLCC7179_1868).
- L-Asparaginyl-tRNA(Asn) => L-Aspartyl-tRNA(Asn). L-Asparaginyl-tRNA(Asn) + L-Glutamate + Orthophosphate + ADP <=> L-Aspartyl-tRNA(Asn) + L-Glutamine + ATP + H2O (R04212, EC 6.3.5.6). Catalysed by aspartyl-tRNA(Asn)/glutamyl-tRNA(Gln) amidotransferase subunit A: gatA (LMOSLCC7179_1727); aspartyl-tRNA(Asn)/glutamyl-tRNA(Gln) amidotransferase subunit B: gatB (LMOSLCC7179_1726); aspartyl-tRNA(Asn)/glutamyl-tRNA(Gln) amidotransferase subunit C: gatC (LMOSLCC7179_1728).
- L-Cysteine => L-Cysteinyl-tRNA(Cys). ATP + L-Cysteine + tRNA(Cys) <=> AMP + Diphosphate + L-Cysteinyl-tRNA(Cys) (R03650, EC 6.1.1.16). Catalysed by cysteinyl-tRNA synthetase: cysS (LMOSLCC7179_0234).
- L-Glutamate => L-Glutamyl-tRNA(Gln). ATP + L-Glutamate + tRNA(Gln) <=> AMP + Diphosphate + L-Glutamyl-tRNA(Gln) (R03651, EC 6.1.1.24). Catalysed by nondiscriminating glutamyl-tRNA synthetase: gltX (LMOSLCC7179_0232).
- Glutaminyl-tRNA => L-Glutamyl-tRNA(Gln). Glutaminyl-tRNA + L-Glutamate + Orthophosphate + ADP <=> L-Glutamyl-tRNA(Gln) + L-Glutamine + ATP + H2O (R03905, EC 6.3.5.7). Catalysed by aspartyl-tRNA(Asn)/glutamyl-tRNA(Gln) amidotransferase subunit A: gatA; aspartyl-tRNA(Asn)/glutamyl-tRNA(Gln) amidotransferase subunit B: gatB; aspartyl-tRNA(Asn)/glutamyl-tRNA(Gln) amidotransferase subunit C: gatC.
- Glycine => Glycyl-tRNA(Gly). ATP + Glycine + tRNA(Gly) <=> AMP + Diphosphate + Glycyl-tRNA(Gly) (R03654, EC 6.1.1.14). Catalysed by glycyl-tRNA synthetase alpha chain: glyQ (LMOSLCC7179_1431); glycyl-tRNA synthetase beta chain: glyS (LMOSLCC7179_1430).
- L-Histidine => L-Histidyl-tRNA(His). ATP + L-Histidine + tRNA(His) <=> AMP + Diphosphate + L-Histidyl-tRNA(His) (R03655, EC 6.1.1.21). Catalysed by histidyl-tRNA synthetase: hisS (LMOSLCC7179_1493).
- L-Isoleucine => L-Isoleucyl-tRNA(Ile). ATP + L-Isoleucine + tRNA(Ile) <=> AMP + Diphosphate + L-Isoleucyl-tRNA(Ile) (R03656, EC 6.1.1.5). Catalysed by isoleucyl-tRNA synthetase: ileS (LMOSLCC7179_1991).
- L-Leucine => L-Leucyl-tRNA. ATP + L-Leucine + tRNA(Leu) <=> AMP + Diphosphate + L-Leucyl-tRNA (R03657, EC 6.1.1.4). Catalysed by leucyl-tRNA synthetase: leuS (LMOSLCC7179_1633).
- L-Lysine => L-Lysyl-tRNA. ATP + L-Lysine + tRNA(Lys) <=> AMP + Diphosphate + L-Lysyl-tRNA (R03658, EC 6.1.1.6). Catalysed by lysyl-tRNA synthetase, class II: lysS (LMOSLCC7179_0223).
- L-Methionine => L-Methionyl-tRNA. ATP + L-Methionine + tRNA(Met) <=> AMP + Diphosphate + L-Methionyl-tRNA (R03659, EC 6.1.1.10). Catalysed by methionyl-tRNA synthetase: metS (LMOSLCC7179_0171).
- L-Methionyl-tRNA + 10-Formyltetrahydrofolate <=> Tetrahydrofolate + N-Formylmethionyl-tRNA (R03940, EC 2.1.2.9). Catalysed by methionyl-tRNA formyltransferase: fmt (LMOSLCC7179_1796).
- L-Phenylalanine => L-Phenylalanyl-tRNA(Phe). ATP + L-Phenylalanine + tRNA(Phe) <=> AMP + Diphosphate + L-Phenylalanyl-tRNA(Phe) (R03660, EC 6.1.1.20). Catalysed by phenylalanyl-tRNA synthetase alpha chain: pheS (LMOSLCC7179_1188); phenylalanyl-tRNA synthetase beta chain: pheT (LMOSLCC7179_1189).
- L-Proline => L-Prolyl-tRNA(Pro). ATP + L-Proline + tRNA(Pro) <=> AMP + Diphosphate + L-Prolyl-tRNA(Pro) (R03661, EC 6.1.1.15). Catalysed by prolyl-tRNA synthetase: proS (LMOSLCC7179_1289).
- L-Serine => L-Seryl-tRNA(Ser). ATP + L-Serine + tRNA(Ser) <=> AMP + Diphosphate + L-Seryl-tRNA(Ser) (R03662, EC 6.1.1.11). Catalysed by seryl-tRNA synthetase: serS (LMOSLCC7179_2719).
- L-Threonine => L-Threonyl-tRNA(Thr). ATP + L-Threonine + tRNA(Thr) <=> AMP + Diphosphate + L-Threonyl-tRNA(Thr) (R03663, EC 6.1.1.3). Catalysed by threonyl-tRNA synthetase: thrS (LMOSLCC7179_1533).
- L-Tryptophan => L-Tryptophanyl-tRNA(Trp). ATP + L-Tryptophan + tRNA(Trp) <=> AMP + Diphosphate + L-Tryptophanyl-tRNA(Trp) (R03664, EC 6.1.1.2). Catalysed by tryptophanyl-tRNA synthetase: trpS (LMOSLCC7179_2176).
- L-Valine => L-Valyl-tRNA(Val). ATP + L-Valine + tRNA(Val) <=> AMP + Diphosphate + L-Valyl-tRNA(Val) (R03665, EC 6.1.1.9). Catalysed by valyl-tRNA synthetase: valS (LMOSLCC7179_1526).
- L-Aspartate => L-Aspartyl-tRNA(Asp). tRNA(Asp) + L-Aspartate + ATP <=> L-Aspartyl-tRNA(Asp) + Diphosphate + AMP (R05577, EC 6.1.1.12). Catalysed by aspartyl-tRNA synthetase: aspS (LMOSLCC7179_1492).
- L-Glutamate => L-Glutamyl-tRNA(Glu). tRNA(Glu) + L-Glutamate + ATP <=> L-Glutamyl-tRNA(Glu) + Diphosphate + AMP (R05578, EC 6.1.1.24). Catalysed by nondiscriminating glutamyl-tRNA synthetase: gltX.
- L-Serine => L-Seryl-tRNA(Sec). ATP + L-Serine + tRNA(Sec) <=> AMP + Diphosphate + L-Seryl-tRNA(Sec) (R08218, EC 6.1.1.11). Catalysed by seryl-tRNA synthetase: serS.

## Other genes on the map
- tRNA-Ala_(TGC) (LMOSLCC7179tRNA10): tRNA-Ala [K14218]
- tRNA-Ala_(TGC) (LMOSLCC7179tRNA30): tRNA-Ala [K14218]
- tRNA-Ala_(TGC) (LMOSLCC7179tRNA60): tRNA-Ala [K14218]
- tRNA-Ala_(TGC) (LMOSLCC7179tRNA65): tRNA-Ala [K14218]
- tRNA-Arg_(ACG) (LMOSLCC7179tRNA08): tRNA-Arg [K14219]
- tRNA-Arg_(TCT) (LMOSLCC7179tRNA17): tRNA-Arg [K14219]
- tRNA-Arg_(ACG) (LMOSLCC7179tRNA32): tRNA-Arg [K14219]
- tRNA-Arg_(CCT) (LMOSLCC7179tRNA39): tRNA-Arg [K14219]
- tRNA-Arg_(CCG) (LMOSLCC7179tRNA62): tRNA-Arg [K14219]
- tRNA-Asn_(GTT) (LMOSLCC7179tRNA12): tRNA-Asn [K14220]
- tRNA-Asn_(GTT) (LMOSLCC7179tRNA20): tRNA-Asn [K14220]
- tRNA-Asn_(GTT) (LMOSLCC7179tRNA59): tRNA-Asn [K14220]
- tRNA-Asn_(GTT) (LMOSLCC7179tRNA64): tRNA-Asn [K14220]
- tRNA-Asp_(GTC) (LMOSLCC7179tRNA15): tRNA-Asp [K14221]
- tRNA-Asp_(GTC) (LMOSLCC7179tRNA25): tRNA-Asp [K14221]
- tRNA-Asp_(GTC) (LMOSLCC7179tRNA54): tRNA-Asp [K14221]
- tRNA-Cys_(GCA) (LMOSLCC7179tRNA47): tRNA-Cys [K14222]
- tRNA-Gln_(TTG) (LMOSLCC7179tRNA44): tRNA-Gln [K14223]
- tRNA-Gln_(TTG) (LMOSLCC7179tRNA49): tRNA-Gln [K14223]
- tRNA-Glu_(TTC) (LMOSLCC7179tRNA14): tRNA-Glu [K14224]
- tRNA-Glu_(TTC) (LMOSLCC7179tRNA18): tRNA-Glu [K14224]
- tRNA-Glu_(TTC) (LMOSLCC7179tRNA41): tRNA-Glu [K14224]
- tRNA-Glu_(TTC) (LMOSLCC7179tRNA57): tRNA-Glu [K14224]
- tRNA-Gly_(GCC) (LMOSLCC7179tRNA06): tRNA-Gly [K14225]
- tRNA-Gly_(TCC) (LMOSLCC7179tRNA16): tRNA-Gly [K14225]
- tRNA-Gly_(TCC) (LMOSLCC7179tRNA22): tRNA-Gly [K14225]
- tRNA-Gly_(GCC) (LMOSLCC7179tRNA34): tRNA-Gly [K14225]
- tRNA-Gly_(GCC) (LMOSLCC7179tRNA48): tRNA-Gly [K14225]
- tRNA-His_(GTG) (LMOSLCC7179tRNA23): tRNA-His [K14226]
- tRNA-His_(GTG) (LMOSLCC7179tRNA50): tRNA-His [K14226]
- tRNA-Ile_(GAT) (LMOSLCC7179tRNA21): tRNA-Ile [K14227]
- tRNA-Ile_(GAT) (LMOSLCC7179tRNA61): tRNA-Ile [K14227]
- tRNA-Ile_(GAT) (LMOSLCC7179tRNA66): tRNA-Ile [K14227]
- tRNA-Leu_(TAG) (LMOSLCC7179tRNA05): tRNA-Leu [K14228]
- tRNA-Leu_(TAA) (LMOSLCC7179tRNA07): tRNA-Leu [K14228]
- tRNA-Leu_(TAA) (LMOSLCC7179tRNA33): tRNA-Leu [K14228]
- tRNA-Leu_(TAG) (LMOSLCC7179tRNA35): tRNA-Leu [K14228]
- tRNA-Leu_(GAG) (LMOSLCC7179tRNA40): tRNA-Leu [K14228]
- tRNA-Leu_(CAA) (LMOSLCC7179tRNA46): tRNA-Leu [K14228]
- tRNA-Lys_(CTT) (LMOSLCC7179tRNA01): tRNA-Lys [K14229]
- tRNA-Lys_(TTT) (LMOSLCC7179tRNA04): tRNA-Lys [K14229]
- tRNA-Lys_(TTT) (LMOSLCC7179tRNA36): tRNA-Lys [K14229]
- tRNA-Lys_(TTT) (LMOSLCC7179tRNA45): tRNA-Lys [K14229]
- tRNA-Met_(CAT) (LMOSLCC7179tRNA26): tRNA-Met [K14230]
- tRNA-Met_(CAT) (LMOSLCC7179tRNA28): tRNA-Met [K14230]
- tRNA-Met_(CAT) (LMOSLCC7179tRNA29): tRNA-Met [K14230]
- tRNA-Met_(CAT) (LMOSLCC7179tRNA55): tRNA-Met [K14230]
- tRNA-Phe_(GAA) (LMOSLCC7179tRNA24): tRNA-Phe [K14231]
- tRNA-Phe_(GAA) (LMOSLCC7179tRNA53): tRNA-Phe [K14231]
- tRNA-Pro_(TGG) (LMOSLCC7179tRNA09): tRNA-Pro [K14232]
- tRNA-Pro_(TGG) (LMOSLCC7179tRNA31): tRNA-Pro [K14232]
- tRNA-Ser_(CGA) (LMOSLCC7179tRNA11): tRNA-Ser [K14233]
- tRNA-Ser_(GCT) (LMOSLCC7179tRNA13): tRNA-Ser [K14233]
- tRNA-Ser_(GCT) (LMOSLCC7179tRNA19): tRNA-Ser [K14233]
- tRNA-Ser_(TGA) (LMOSLCC7179tRNA27): tRNA-Ser [K14233]
- tRNA-Ser_(GGA) (LMOSLCC7179tRNA58): tRNA-Ser [K14233]
- tRNA-Thr_(TGT) (LMOSLCC7179tRNA03): tRNA-Thr [K14234]
- tRNA-Thr_(TGT) (LMOSLCC7179tRNA37): tRNA-Thr [K14234]
- tRNA-Thr_(CGT) (LMOSLCC7179tRNA42): tRNA-Thr [K14234]
- tRNA-Thr_(GGT) (LMOSLCC7179tRNA63): tRNA-Thr [K14234]
- tRNA-Trp_(CCA) (LMOSLCC7179tRNA51): tRNA-Trp [K14235]
- tRNA-Tyr_(GTA) (LMOSLCC7179tRNA43): tRNA-Tyr [K14236]
- tRNA-Tyr_(GTA) (LMOSLCC7179tRNA52): tRNA-Tyr [K14236]
- tRNA-Val_(TAC) (LMOSLCC7179tRNA02): tRNA-Val [K14237]
- tRNA-Val_(TAC) (LMOSLCC7179tRNA38): tRNA-Val [K14237]
- tRNA-Val_(TAC) (LMOSLCC7179tRNA56): tRNA-Val [K14237]
- tRNA-Val_(GAC) (LMOSLCC7179tRNA67): tRNA-Val [K14237]
